Nicotinate and nicotinamide metabolism in Methylibium petroleiphilum PM1
Subsystem of KBase model GCF_000015725.1, a genome-scale metabolic model of Methylibium petroleiphilum PM1. It holds 13 reactions and 11 genes.
The model file names no subsystems; reactions are grouped by the subsystem or pathway that their identifiers have in BiGG, VMH, KEGG or MetaCyc, so a group may be only a fragment of its pathway.

1. NADPH:NAD+ oxidoreductase (B-specific) (rxn00083_c0), EC 1.6.1.1, 1.6.1.2, 1.6.1.3
   NAD + NADPH <=> NADH + NADP  (cytosol)
   Genes: (MPE_RS18040 and MPE_RS18030) or MPE_RS18045
   KEGG R00112

2. ATP:NAD+ 2'-phosphotransferase (rxn00077_c0), EC 2.7.1.23
   ATP + NAD <=> NADP + ADP + H+  (cytosol)
   Genes: MPE_RS16835
   KEGG R00104

3. L-aspartate:oxygen oxidoreductase (rxn00338_c0), EC 1.4.3.16
   O2 + L-Aspartate => H2O2 + H+ + Iminoaspartate  (cytosol)
   Genes: MPE_RS07825
   KEGG R00481

4. glycerone phosphate:iminosuccinate alkyltransferase (cyclizing) (rxn02988_c0), EC 2.5.1.72
   Glycerone-phosphate + Iminoaspartate => 2 H2O + Phosphate + Quinolinate  (cytosol)
   Genes: MPE_RS07840
   KEGG R04292

5. Nicotinate-nucleotide:pyrophosphate phosphoribosyltransferase (carboxylating) (rxn02402_c0), EC 2.4.2.19
   H+ + PRPP + Quinolinate => CO2 + PPi + Nicotinate ribonucleotide  (cytosol)
   Genes: MPE_RS07835
   KEGG R03348

6. Nicotinate D-ribonucleotide phosphohydrolase (rxn02400_c0), EC 3.1.3.5
   H2O + Nicotinate ribonucleotide => Phosphate + Nicotinate D-ribonucleoside  (cytosol)
   Genes: MPE_RS15850
   KEGG R03346

7. ATP:nicotinamide-nucleotide adenylyltransferase (rxn02155_c0), EC 2.7.7.1, 2.7.7.18
   ATP + Nicotinate ribonucleotide <=> PPi + Deamido-NAD  (cytosol)
   Genes: MPE_RS06750
   KEGG R03005

8. Deamido-NAD+:L-glutamine amido-ligase (AMP-forming) (rxn00190_c0), EC 6.3.5.1
   H2O + ATP + L-Glutamine + Deamido-NAD => NAD + PPi + AMP + L-Glutamate + 2 H+  (cytosol)
   Genes: MPE_RS10650
   KEGG R00257

9. deamido-NAD+:ammonia ligase (AMP-forming) (rxn00138_c0), EC 6.3.1.5, 6.3.5.1
   ATP + NH3 + Deamido-NAD => NAD + PPi + AMP + 2 H+  (cytosol)
   Genes: MPE_RS10650
   KEGG R00189

10. Nicotinate D-ribonucleotide:diphosphate phosphoribosyltransferase (rxn01265_c0), EC 2.4.2.11
   PRPP + Niacin => PPi + Nicotinate ribonucleotide  (cytosol)
   KEGG R01724

11. Nicotinamide ribonucleotide phosphohydrolase (rxn01670_c0), EC 3.1.3.5
   H2O + Nicotinamide ribonucleotide => Phosphate + N-Ribosylnicotinamide  (cytosol)
   Genes: MPE_RS15850
   KEGG R02323

12. ATP:N-ribosylnicotinamide 5'-phosphotransferase (rxn01671_c0), EC 2.7.1.22
   ATP + N-Ribosylnicotinamide <=> ADP + H+ + Nicotinamide ribonucleotide  (cytosol)
   Genes: MPE_RS14375
   KEGG R02324

13. ATP:nicotinamide-nucleotide adenylyltransferase (rxn00105_c0), EC 2.7.7.1, 2.7.7.18
   ATP + Nicotinamide ribonucleotide <=> NAD + PPi  (cytosol)
   Genes: MPE_RS14375
   KEGG R00137

Genes: MPE_RS07840, MPE_RS15850, MPE_RS10650, MPE_RS07835, MPE_RS06750, MPE_RS14375, MPE_RS18040, MPE_RS18030, MPE_RS18045, MPE_RS16835, MPE_RS07825